A KEGG organism pathway
Organism: Bradyrhizobium sp. NDS-1 (Prokaryotes > Bacteria > Alphaproteobacteria > Bradyrhizobium)
Projected from a reference pathway through KEGG orthologs, so not all of it need apply to this organism.
Only part of this genome's gene assignments is listed here.

Reaction sequence 1:
1. Octanoyl-[acp] => [Lipoyl-carrier protein E2]-N6-octanoyl-L-lysine. Octanoyl-[acp] + Lipoyl-carrier protein E2 <=> [Lipoyl-carrier protein E2]-N6-octanoyl-L-lysine + Acyl-carrier protein (R12427, EC 2.3.1.181). Catalysed by lipoyl(octanoyl) transferase: lipB (RX330_16795).
2. [Lipoyl-carrier protein E2]-N6-octanoyl-L-lysine => Enzyme N6-(dihydrolipoyl)lysine. [Lipoyl-carrier protein E2]-N6-octanoyl-L-lysine + [Fe-S] cluster scaffold protein carrying a [4Fe-4S]2+ cluster + 2 S-Adenosyl-L-methionine + 2 Reduced [2Fe-2S] ferredoxin + 8 H+ <=> Enzyme N6-(dihydrolipoyl)lysine + [Fe-S] cluster scaffold protein + 2 Hydrogen sulfide + 4 Fe2+ + 2 L-Methionine + 2 5'-Deoxyadenosine + 2 Oxidized [2Fe-2S] ferredoxin (R12423, EC 2.8.1.8). Catalysed by lipoyl synthase: lipA (RX330_19990).
3. From the substrate of step 1: Octanoyl-[acp] => [Glycine cleavage system H]-N6-octanoyl-L-lysine. Octanoyl-[acp] + Glycine cleavage system H <=> [Glycine cleavage system H]-N6-octanoyl-L-lysine + Acyl-carrier protein (R12428, EC 2.3.1.181). Catalysed by lipoyl(octanoyl) transferase: lipB.
4. [Glycine cleavage system H]-N6-octanoyl-L-lysine => Dihydrolipoylprotein. [Glycine cleavage system H]-N6-octanoyl-L-lysine + [Fe-S] cluster scaffold protein carrying a [4Fe-4S]2+ cluster + 2 S-Adenosyl-L-methionine + 2 Reduced [2Fe-2S] ferredoxin + 8 H+ <=> Dihydrolipoylprotein + [Fe-S] cluster scaffold protein + 2 Hydrogen sulfide + 4 Fe2+ + 2 L-Methionine + 2 5'-Deoxyadenosine + 2 Oxidized [2Fe-2S] ferredoxin (R12424, EC 2.8.1.8). Catalysed by lipoyl synthase: lipA.

Reaction sequence 2 (genes listed for only part of it):
1. Glycine + Lipoylprotein => [Protein]-S8-aminomethyldihydrolipoyllysine + CO2. Reaction R03425.
2. [Protein]-S8-aminomethyldihydrolipoyllysine + Tetrahydrofolate <=> Dihydrolipoylprotein + 5,10-Methylenetetrahydrofolate + Ammonia (R04125, EC 2.1.2.10). Catalysed by glycine cleavage system T protein (aminomethyltransferase): gcvT (RX330_14210).
3. Dihydrolipoylprotein <=> Lipoylprotein. Dihydrolipoylprotein + NAD+ <=> Lipoylprotein + NADH + H+ (R03815, EC 1.8.1.4). Catalysed by dihydrolipoyl dehydrogenase: lpdA (RX330_01930), lpdA (RX330_18685).
4. From the substrate of step 2: Glycine + Tetrahydrofolate => Ammonia + 5,10-Methylenetetrahydrofolate. Glycine + Tetrahydrofolate + NAD+ <=> 5,10-Methylenetetrahydrofolate + Ammonia + CO2 + NADH + H+ (R01221, EC 1.4.1.27). Catalysed by dihydrolipoyl dehydrogenase: lpdA; glycine cleavage system T protein (aminomethyltransferase): gcvT; glycine cleavage system H protein: gcvH (RX330_14205).

Further reactions:
Pyruvate + Thiamin diphosphate => 2-(alpha-Hydroxyethyl)thiamine diphosphate. Pyruvate + Thiamin diphosphate <=> 2-(alpha-Hydroxyethyl)thiamine diphosphate + CO2 (R00014, EC 1.2.4.1). Catalysed by pyruvate dehydrogenase E1 component subunit alpha: pdhA (RX330_18655).
2-(alpha-Hydroxyethyl)thiamine diphosphate + Enzyme N6-(lipoyl)lysine <=> [Dihydrolipoyllysine-residue acetyltransferase] S-acetyldihydrolipoyllysine + Thiamin diphosphate (R03270, EC 1.2.4.1). Catalysed by pyruvate dehydrogenase E1 component subunit alpha: pdhA.
[Dihydrolipoyllysine-residue acetyltransferase] S-acetyldihydrolipoyllysine => Acetyl-CoA + Enzyme N6-(dihydrolipoyl)lysine. Acetyl-CoA + Enzyme N6-(dihydrolipoyl)lysine <=> CoA + [Dihydrolipoyllysine-residue acetyltransferase] S-acetyldihydrolipoyllysine (R02569, EC 2.3.1.12). Catalysed by pyruvate dehydrogenase E2 component (dihydrolipoyllysine-residue acetyltransferase): RX330_18675.
Enzyme N6-(dihydrolipoyl)lysine <=> Enzyme N6-(lipoyl)lysine. Enzyme N6-(dihydrolipoyl)lysine + NAD+ <=> Enzyme N6-(lipoyl)lysine + NADH + H+ (R07618, EC 1.8.1.4). Catalysed by dihydrolipoyl dehydrogenase: lpdA.
[Dihydrolipoyllysine-residue succinyltransferase] S-glutaryldihydrolipoyllysine => Enzyme N6-(dihydrolipoyl)lysine + Glutaryl-CoA. Glutaryl-CoA + Enzyme N6-(dihydrolipoyl)lysine <=> CoA + [Dihydrolipoyllysine-residue succinyltransferase] S-glutaryldihydrolipoyllysine (R02571, EC 2.3.1.61). Catalysed by 2-oxoglutarate dehydrogenase E2 component (dihydrolipoamide succinyltransferase): odhB (RX330_01920).
[Dihydrolipoyllysine-residue succinyltransferase] S-succinyldihydrolipoyllysine => Succinyl-CoA + Enzyme N6-(dihydrolipoyl)lysine. Succinyl-CoA + Enzyme N6-(dihydrolipoyl)lysine <=> CoA + [Dihydrolipoyllysine-residue succinyltransferase] S-succinyldihydrolipoyllysine (R02570, EC 2.3.1.61). Catalysed by 2-oxoglutarate dehydrogenase E2 component (dihydrolipoamide succinyltransferase): odhB.

The pathway described above: Lipoic acid metabolism - Bradyrhizobium sp. NDS-1
KEGG pathway bran00785
Class: Metabolism > Metabolism of cofactors and vitamins

Modules complete in this genome:
Lipoic acid biosynthesis, plants and bacteria, octanoyl-ACP => dihydrolipoyl-E2/H (M00881)
